Path2Models BMID000000141886: Carbon fixation in photosynthetic organisms
Organism: Streptosporangium roseum (strain ATCC 12428 / DSM 43021 / JCM 3005 / NI 9100)
22 reactions and 35 genes.
The model assigns no subsystems; reactions are grouped by the KEGG pathway of their KEGG reaction, so a group may be only a fragment of its pathway. Arrows are two-way because the pipeline did not curate directions.

1. D-fructose-1,6-bisphosphate D-glyceraldehyde-3-phosphate-lyase (glycerone-phosphate-forming) (MNXR2184_i), EC 4.1.2.13
   D-fructofuranose 1,6-bisphosphate(4-) ⇌ D-glyceraldehyde 3-phosphate + glycerone phosphate  (intracellular)
   Genes: Sros_0391 or Sros_1163 or MetaCyc_GI0V_397_MONOMER or MetaCyc_GI0V_2435_MONOMER

2. D-glyceraldehyde-3-phosphate:NAD+ oxidoreductase (phosphorylating) (MNXR2549_i), EC 1.2.1.12, 1.2.1.13, 1.2.1.59
   H(+) + NADH(2-) + 3-phosphonato-D-glyceroyl phosphate(4-) ⇌ D-glyceraldehyde 3-phosphate + NAD(+) + phosphate  (intracellular)
   Genes: Sros_4316 or Sros_6038 or MetaCyc_GI0V_4346_MONOMER or MetaCyc_GI0V_6068_MONOMER

3. D-glyceraldehyde-3-phosphate aldose-ketose-isomerase (MNXR5115_i), EC 5.3.1.1
   glycerone phosphate ⇌ D-glyceraldehyde 3-phosphate  (intracellular)
   Genes: Sros_6036 or MetaCyc_GI0V_6066_MONOMER

4. Sedoheptulose-7-phosphate:D-glyceraldehyde-3-phosphate glycolaldehyde transferase (MNXR56324_i), EC 2.2.1.1
   sedoheptulose 7-phosphate(2-) + D-glyceraldehyde 3-phosphate ⇌ D-xylulose 5-phosphate(2-) + D-ribose 5-phosphate  (intracellular)
   Genes: Sros_6013 or MetaCyc_GI0V_6043_MONOMER

5. D-ribose-5-phosphate aldose-ketose-isomerase (MNXR55894_i), EC 5.3.1.20, 5.3.1.6
   D-ribulose 5-phosphate(2-) ⇌ D-ribose 5-phosphate  (intracellular)
   Genes: Sros_7320

6. D-Ribulose-5-phosphate 3-epimerase (MNXR4653_i), EC 5.1.3.1
   D-xylulose 5-phosphate(2-) ⇌ D-ribulose 5-phosphate(2-)  (intracellular)
   Genes: Sros_2830 or MetaCyc_GI0V_2852_MONOMER

7. D-Fructose 6-phosphate:D-glyceraldehyde-3-phosphate glycolaldehyde transferase (MNXR35646_i), EC 2.2.1.1
   D-xylulose 5-phosphate(2-) + D-erythrose 4-phosphate(2-) ⇌ D-glyceraldehyde 3-phosphate + beta-D-fructofuranose 6-phosphate(2-)  (intracellular)
   Genes: Sros_6013

8. D-Xylulose 5-phosphate D-glyceraldehyde-3-phosphate-lyase (adding phosphate; acetyl-phosphate-forming) (MNXR5894_i), EC 4.1.2.22, 4.1.2.9
   H2O + acetyl phosphate(2-) + D-glyceraldehyde 3-phosphate ⇌ D-xylulose 5-phosphate(2-) + phosphate  (intracellular)
   Genes: Sros_5418 or MetaCyc_GI0V_5448_MONOMER

9. D-glyceraldehyde-3-phosphate:NADP+ oxidoreductase (phosphorylating) (MNXR2550_i), EC 1.2.1.13, 1.2.1.59
   H(+) + 3-phosphonato-D-glyceroyl phosphate(4-) + NADPH ⇌ NADP(+) + D-glyceraldehyde 3-phosphate + phosphate  (intracellular)
   Genes: Sros_4316 or Sros_6038

10. (S)-malate:NADP+ oxidoreductase (MNXR3468_i), EC 1.1.1.299, 1.1.1.82
   H(+) + oxaloacetate + NADPH ⇌ NADP(+) + (S)-malate  (intracellular)
   Genes: Sros_1259 or MetaCyc_GI0V_1271_MONOMER

11. (S)-malate:NAD+ oxidoreductase (MNXR3464_i), EC 1.1.1.299, 1.1.1.37, 1.1.1.38
   H(+) + NADH(2-) + oxaloacetate ⇌ NAD(+) + (S)-malate  (intracellular)
   Genes: Sros_1259

12. (S)-malate:NAD+ oxidoreductase (decarboxylating) (MNXR3470_i), EC 1.1.1.38, 1.1.1.39, 1.1.1.40, 4.1.1.3
   NAD(+) + (S)-malate ⇌ NADH(2-) + CO(2) + pyruvate  (intracellular)
   Genes: Sros_1706 or Sros_8298 or MetaCyc_GI0V_1271_MONOMER or MetaCyc_GI0V_1720_MONOMER or MetaCyc_GI0V_8362_MONOMER

13. phosphate:oxaloacetate carboxy-lyase (adding phosphate;phosphoenolpyruvate-forming) (MNXR4381_i), EC 4.1.1.31
   H(+) + oxaloacetate + phosphate ⇌ CO(2) + H2O + phosphoenolpyruvate  (intracellular)
   Genes: Sros_1323 or Sros_8530

14. ATP:oxaloacetate carboxy-lyase (transphosphorylating;phosphoenolpyruvate-forming) (MNXR4383_i), EC 4.1.1.49
   CO(2) + ADP + phosphoenolpyruvate ⇌ ATP + oxaloacetate  (intracellular)
   Genes: Sros_1323 or Sros_8530

15. L-Aspartate:2-oxoglutarate aminotransferase (MNXR32641_i), EC 2.6.1.1
   oxaloacetate + L-glutamate ⇌ 2-oxoglutarate + L-aspartate(1-)  (intracellular)
   Genes: Sros_9291

16. L-Alanine:2-oxoglutarate aminotransferase (MNXR32635_i), EC 2.6.1.2
   pyruvate + L-glutamate ⇌ 2-oxoglutarate + L-alanine zwitterion  (intracellular)
   Genes: Sros_1520 or Sros_2565 or Sros_9291

17. (S)-Malate:NADP+ oxidoreductase(oxaloacetate-decarboxylating) (MNXR3471_i), EC 1.1.1.38, 1.1.1.39, 1.1.1.40, 4.1.1.3
   CO(2) + pyruvate + NADPH ⇌ NADP(+) + (S)-malate  (intracellular)
   Genes: MetaCyc_GI0V_1271_MONOMER

18. ATP:pyruvate,phosphate phosphotransferase (MNXR4389_i), EC 2.7.9.1
   pyruvate + ATP + phosphate ⇌ H(+) + diphosphate(3-) + AMP + phosphoenolpyruvate  (intracellular)
   Genes: Sros_2347 or MetaCyc_GI0V_2365_MONOMER

19. D-Fructose-1,6-bisphosphate 1-phosphohydrolase (MNXR39683_i), EC 3.1.3.11
   H2O + D-fructofuranose 1,6-bisphosphate(4-) ⇌ beta-D-fructofuranose 6-phosphate(2-) + phosphate  (intracellular)
   Genes: Sros_8487 or Sros_2755 or MetaCyc_GI0V_8558_MONOMER

20. D-fructose-6-phosphate D-erythrose-4-phosphate-lyase (adding phosphate; acetyl-phosphate-forming) (MNXR37112_i), EC 4.1.2.22, 4.1.2.9
   H2O + D-erythrose 4-phosphate(2-) + acetyl phosphate(2-) ⇌ beta-D-fructofuranose 6-phosphate(2-) + phosphate  (intracellular)
   Genes: MetaCyc_GI0V_5448_MONOMER

21. Sedoheptulose 1,7-bisphosphate D-glyceraldehyde-3-phosphate-lyase (MNXR2186_i), EC 4.1.2.-, 4.1.2.13
   D-erythrose 4-phosphate(2-) + glycerone phosphate ⇌ sedoheptulose 1,7-bisphosphate(4-)  (intracellular)
   Genes: Sros_0391 or Sros_1163

22. ATP:3-phospho-D-glycerate 1-phosphotransferase (MNXR4189_i), EC 2.7.2.3
   3-phosphonato-D-glyceroyl phosphate(4-) + ADP ⇌ 3-phospho-D-glycerate + ATP  (intracellular)
   Genes: Sros_6037 or MetaCyc_GI0V_6067_MONOMER

Genes: Sros_0391, Sros_1163, MetaCyc_GI0V_397_MONOMER, MetaCyc_GI0V_2435_MONOMER, Sros_4316, Sros_6038, MetaCyc_GI0V_4346_MONOMER, MetaCyc_GI0V_6068_MONOMER, Sros_6036, MetaCyc_GI0V_6066_MONOMER, Sros_8487, Sros_2755, MetaCyc_GI0V_8558_MONOMER, Sros_6037, MetaCyc_GI0V_6067_MONOMER, Sros_1259, Sros_6013, MetaCyc_GI0V_6043_MONOMER, Sros_7320, Sros_2830, MetaCyc_GI0V_2852_MONOMER, Sros_5418, MetaCyc_GI0V_5448_MONOMER, Sros_9291, Sros_1323, Sros_8530, Sros_2347, MetaCyc_GI0V_2365_MONOMER, Sros_1706, Sros_8298, MetaCyc_GI0V_1271_MONOMER, MetaCyc_GI0V_1720_MONOMER, MetaCyc_GI0V_8362_MONOMER, Sros_1520, Sros_2565